One subsystem of Recon2.2_FBC_trimmed_final (PhysiCelldFBA/dfba_sbml_models), a genome-scale metabolic model of an organism or community that the file does not name: 14 reactions and 15 genes.
The model file names no subsystems; reactions are grouped by the subsystem or pathway that their identifiers have in BiGG, VMH, KEGG or MetaCyc, so a group may be only a fragment of its pathway.

- 10-formyltetrahydrofolate(2-) + 5-amino-1-(5-phospho-D-ribosyl)imidazole-4-carboxamide(2-) <-> 5-formamido-1-(5-phospho-D-ribosyl)imidazole-4-carboxamide(2-) + (6S)-5,6,7,8-tetrahydrofolate(2-) in the cytoplasm. phosphoribosylaminoimidazolecarboxamide formyltransferase (EC 2.1.2.3), encoded by HGNC_794.
- water + IMP(2-) <-> 5-formamido-1-(5-phospho-D-ribosyl)imidazole-4-carboxamide(2-) in the cytoplasm. IMP cyclohydrolase (EC 2.1.2.3, 3.5.4.10), encoded by HGNC_794.
- 10-formyltetrahydrofolate(2-) + N(1)-(5-phospho-D-ribosyl)glycinamide(1-) <-> N(2)-formyl-N(1)-(5-phospho-D-ribosyl)glycinamide(2-) + proton + (6S)-5,6,7,8-tetrahydrofolate(2-) in the cytoplasm. phosphoribosylglycinamide formyltransferase (EC 2.1.2.2), encoded by HGNC_4163.
- ATP(4-) + N(2)-formyl-N(1)-(5-phospho-D-ribosyl)glycinamide(2-) + L-glutamine + water -> ADP(3-) + 2-formamido-N(1)-(5-O-phosphonato-D-ribosyl)acetamidine + L-glutamate(1-) + proton + hydrogenphosphate in the cytoplasm. phosphoribosylformylglycinamidine synthase (EC 6.3.5.3), encoded by HGNC_8863.
- ATP(4-) + glycine + 5-phospho-beta-D-ribosylaminium(1-) <-> ADP(3-) + N(1)-(5-phospho-D-ribosyl)glycinamide(1-) + proton + hydrogenphosphate in the cytoplasm. phosphoribosylglycinamide synthase (EC 6.3.4.13), encoded by HGNC_4163.
- ATP(4-) + L-glutamine + water + UTP(4-) -> ADP(3-) + CTP(4-) + L-glutamate(1-) + 2 proton + hydrogenphosphate in the cytoplasm. CTP synthase (glutamine) (EC 6.3.4.2), encoded by HGNC_2519 or HGNC_2520.
- (S)-dihydroorotate + water <-> N-carbamoyl-L-aspartate(2-) + proton in the cytoplasm. dihydroorotase (EC 3.5.2.3), encoded by HGNC_1424.
- proton + orotidine 5'-phosphate(3-) -> carbon dioxide + UMP(2-) in the cytoplasm. orotidine-5-phosphate decarboxylase (EC 4.1.1.23), encoded by HGNC_12563.
- L-aspartate(1-) + GTP(4-) + IMP(2-) -> N(6)-(1,2-dicarboxylatoethyl)-AMP(4-) + GDP(3-) + 2 proton + hydrogenphosphate in the cytoplasm. adenylosuccinate synthase (EC 6.3.4.4), encoded by HGNC_20093 or HGNC_292.
- L-glutamine + water + 5-O-phosphonato-alpha-D-ribofuranosyl diphosphate(5-) -> L-glutamate(1-) + diphosphate(3-) + 5-phospho-beta-D-ribosylaminium(1-) in the cytoplasm. glutamine phosphoribosyldiphosphate amidotransferase (EC 2.4.2.14), encoded by HGNC_9238.
- orotidine 5'-phosphate(3-) + diphosphate(3-) <-> orotate + 5-O-phosphonato-alpha-D-ribofuranosyl diphosphate(5-) in the cytoplasm. orotate phosphoribosyltransferase (EC 2.4.2.10), encoded by HGNC_12563.
- GMP(2-) + 2 proton + NADPH(4-) -> IMP(2-) + NADP(3-) + ammonium in the cytoplasm. GMP reductase (EC 1.7.1.7), encoded by HGNC_4376 or HGNC_4377 or HGNC_4377 or HGNC_4377.
- water + IMP(2-) + NAD(1-) -> proton + NADH(2-) + 5'-xanthylate(2-) in the cytoplasm. IMP dehydrogenase (EC 1.1.1.205), encoded by HGNC_6052 or HGNC_6053.
- ATP(4-) + L-glutamine + water + 5'-xanthylate(2-) -> AMP(2-) + L-glutamate(1-) + GMP(2-) + 2 proton + diphosphate(3-) in the cytoplasm. GMP synthase (EC 6.3.5.2), encoded by HGNC_4378.

Genes: HGNC_20093, HGNC_292, HGNC_794, HGNC_2519, HGNC_2520, HGNC_1424, HGNC_4163, HGNC_9238, HGNC_4376, HGNC_4377, HGNC_4378, HGNC_6052, HGNC_6053, HGNC_12563, HGNC_8863

Subsystem: Purine and Pyrimidine Biosynthesis